De Novo Triacylglycerol Biosynthesis TG(8:0/i-21:0/13:0) (PW164036)

Organism: Bos taurus
Category: Metabolic
Propagated by homology from PW038683

Summary:
A triglyceride (TG, triacylglycerol, TAG, or triacylglyceride) is an ester derived from glycerol and three fatty acids. Triglycerides are the main constituents of body fat in humans and other animals, as well as vegetable fat. They are also present in the blood to enable the bidirectional transference of adipose fat and blood glucose from the liver, and are a major component of human skin oils. (Wikipedia) De novo biosynthesis of triglycerides is also known as the phosphatidic acid pathway, and it is mainly associated with the liver and adipose tissue. All membrane-localized enzymes are coloured dark green in the image. First, dihydroxyacetone phosphate (or glycerone phosphate) from glycolysis is used by the cytosolic enzyme glycerol-3-phosphate dehydrogenase [NAD(+)] to synthesize sn-glycerol 3-phosphate. Second, the mitochondrial outer membrane enzyme glycerol-3-phosphate acyltransferase esterifies an acyl-group to the sn-1 position of sn-glycerol 3-phosphate to form 1-acyl-sn-glycerol 3-phosphate (lysophosphatidic acid or LPA). The next three steps are localized to the endoplasmic reticulum membrane. The enzyme 1-acyl-sn-glycerol-3-phosphate acyltransferase converts LPA into phosphatidic acid (1,2-diacyl-sn-glycerol 3-phosphate) by esterifying an acyl-group to the sn-2 position of the glycerol backbone. Next, magnesium-dependent phosphatidate phosphatase catalyzes the conversion of phosphatidic acid into diacylglycerol. Last, the enzyme diacylglycerol O-acyltransferase synthesizes triacylglycerol from diacylglycerol and a fatty acyl-CoA.

Reactions among these elements:
1. Dihydroxyacetone phosphate + NADH => Glycerol 3-phosphate + NAD; catalyst: Glycerol-3-phosphate dehydrogenase [NAD(+)], cytoplasmic (GPD1)
2. Octanoyl-CoA + Glycerol 3-phosphate => Coenzyme A + LysoPA(8:0/0:0); catalyst: Glycerol-3-phosphate acyltransferase (GNPAT)
3. LysoPA(8:0/0:0) + Isoheneicosanoyl-CoA => Coenzyme A + PA(8:0/i-21:0); catalyst: 1-Acyl-sn-glycerol-3-phosphate acyltransferase (AGPAT1)
4. PA(8:0/i-21:0) + Water => DG(8:0/i-21:0/0:0) + Phosphate; catalyst: Phosphatidate phosphatase
5. DG(8:0/i-21:0/0:0) + Tridecanoyl-CoA => TG(8:0/i-21:0/13:0) + Coenzyme A; catalyst: Diacylglycerol O-acyltransferase

Proteins:
Glycerol-3-phosphate dehydrogenase [NAD(+)], cytoplasmic (GPD1, Q5EA88)

Metabolites:
Coenzyme A; DG(8:0/i-21:0/0:0); Dihydroxyacetone phosphate; Glycerol 3-phosphate; Hydrogen Ion; Isoheneicosanoyl-CoA; LysoPA(8:0/0:0); NAD; NADH; Octanoyl-CoA; PA(8:0/i-21:0); Phosphate; TG(8:0/i-21:0/13:0); Tridecanoyl-CoA; Water